One subsystem of AGORA 1.03 Aneurinibacillus aneurinilyticus ATCC 12856, a genome-scale metabolic model of Aneurinibacillus aneurinilyticus ATCC 12856: 4 reactions and 4 genes.

- Adenine + 5-Phospho-alpha-D-ribose 1-diphosphate -> AMP + Diphosphate in the cytosol. Adenine Phosphoribosyltransferase (EC 2.4.2.7, 2.4.2.8), encoded by g.216026.CDS.2654.
- Guanine + 5-Phospho-alpha-D-ribose 1-diphosphate -> GMP + Diphosphate in the cytosol. Guanine Phosphoribosyltransferase (EC 2.4.2.22, 2.4.2.7, 2.4.2.8), encoded by g.216026.CDS.2747.
- Hypoxanthine + 5-Phospho-alpha-D-ribose 1-diphosphate -> IMP + Diphosphate in the cytosol. Hypoxanthine Phosphoribosyltransferase (Hypoxanthine) (EC 2.4.2.8), encoded by g.216026.CDS.2747.
- 5-Phospho-alpha-D-ribose 1-diphosphate + uracil -> Diphosphate + UMP in the cytosol. uracil phosphoribosyltransferase (EC 2.4.2.9), encoded by g.216026.CDS.4980 and (g.216026.CDS.4664 or g.216026.CDS.4980).

Genes: g.216026.CDS.2654, g.216026.CDS.2747, g.216026.CDS.4980, g.216026.CDS.4664

Subsystem: Nucleotide salvage pathway